AzH1_transposed_filled_constrained (YahyaFarooqi/AntiGEM): Nucleotide Salvage Pathway
Organism: Bacillus subtilis subsp. subtilis str. 168
31 reactions and 26 genes.
The model file names no subsystems; reactions are grouped by the subsystem or pathway that their identifiers have in BiGG, VMH, KEGG or MetaCyc, so a group may be only a fragment of its pathway.

1. Adenosine kinase (ADNK1), EC 2.7.1.74, 2.7.1.20
   Adenosine + ATP → ADP + AMP + H+  (cytosol)
   Genes: dck Closed in the default model.

2. Adenylate kinase (ADK1), EC 2.7.4.3
   AMP + ATP → 2 ADP  (cytosol)
   Genes: adk

3. ATP:cytidine 5'-phosphotransferase (CYTDK1), EC 2.7.1.48, 2.7.1.213
   ATP + Cytidine → ADP + CMP + H+  (cytosol)
   Genes: udk

4. Cytidylate kinase (CMP) (CYTK1), EC 2.7.4.25, 2.7.4.14
   ATP + CMP → ADP + CDP  (cytosol)
   Genes: cmk

5. Nucleoside-diphosphate kinase (ATP:CDP) (NDPK3), EC 2.7.4.6
   ATP + CDP → ADP + CTP  (cytosol)
   Genes: ndk

6. Ribonucleoside-diphosphate reductase (CDP) (RNDR3), EC 1.17.4.1
   CDP + Reduced thioredoxin → DCDP + H2O + Oxidized thioredoxin  (cytosol)
   Genes: nrdE and nrdF and nrdI

7. Nucleoside-diphosphate kinase (ATP:dCDP) (NDPK7), EC 2.7.4.6
   ATP + DCDP → ADP + DCTP  (cytosol)
   Genes: ndk

8. Deoxyguanylate kinase (dGMP:ATP) (DGK1), EC 2.7.4.13, 2.7.4.12, 2.7.4.8
   ATP + DGMP → ADP + DGDP  (cytosol)
   Genes: gmk

9. Nucleoside-diphosphate kinase (ATP:dGDP) (NDPK5), EC 2.7.4.6
   ATP + DGDP → ADP + DGTP  (cytosol)
   Genes: ndk

10. Guanylate kinase (GMP:ATP) (GK1), EC 2.7.4.8
   ATP + GMP → ADP + GDP  (cytosol)
   Genes: gmk

11. Deoxyuridine kinase (ATP:Deoxyuridine) (DURIK1), EC 2.7.1.145, 2.7.1.21
   ATP + Deoxyuridine → ADP + DUMP + H+  (cytosol)
   Genes: tdk Closed in the default model.

12. Thymidylate synthase (TMDS), EC 2.1.1.45
   DUMP + 5,10-Methylenetetrahydrofolate → 7,8-Dihydrofolate + DTMP  (cytosol)
   Genes: thyA or thyB

13. DTMP kinase (DTMPK), EC 2.7.4.13, 2.7.4.12, 2.7.4.9
   ATP + DTMP → ADP + DTDP  (cytosol)
   Genes: tmk

14. Nucleoside-diphosphate kinase (ATP:dTDP) (NDPK4), EC 2.7.4.6
   ATP + DTDP → ADP + DTTP  (cytosol)
   Genes: ndk

15. 5'-nucleotidase (dTMP) (NTD5), EC 3.1.3.35, 3.1.3.89, 3.1.3.5
   DTMP + H2O → Phosphate + Thymidine  (cytosol)
   Genes: yfkN

16. Thymidine phosphorylase (TMDPP), EC 2.4.2.4, 2.4.2.2
   Phosphate + Thymidine → 2-Deoxy-D-ribose 1-phosphate + Thymine  (cytosol)
   Genes: pdp

17. Purine-nucleoside phosphorylase (Deoxyadenosine) (PUNP2), EC 2.4.2.1
   Deoxyadenosine + Phosphate ⇌ 2-Deoxy-D-ribose 1-phosphate + Adenine  (cytosol)
   Genes: deoD or pupG

18. Purine-nucleoside phosphorylase (Deoxyguanosine) (PUNP4), EC 2.4.2.1, 2.4.2.4
   2-Deoxy-D-ribose 1-phosphate + Guanine → Deoxyguanosine + Phosphate  (cytosol)
   Genes: deoD or pupG

19. Purine-nucleoside phosphorylase (Adenosine) (PUNP1), EC 2.4.2.1
   Adenosine + Phosphate ⇌ Adenine + Alpha-D-Ribose 1-phosphate  (cytosol)
   Genes: pupG or deoD

20. Pyrimidine-nucleoside phosphorylase (uracil) (PYNP2r), EC 2.4.2.3, 2.4.2.2
   Alpha-D-Ribose 1-phosphate + Uracil → Phosphate + Uridine  (cytosol)
   Genes: pdp

21. Guanine phosphoribosyltransferase (GUAPRT), EC 2.4.2.8, 2.4.2.7, 2.4.2.22
   GMP + Diphosphate → Guanine + 5-Phospho-alpha-D-ribose 1-diphosphate  (cytosol)
   Genes: hprT

22. Xanthine phosphoribosyltransferase (XPPT), EC 2.4.2.8, 2.4.2.22
   5-Phospho-alpha-D-ribose 1-diphosphate + Xanthine → Diphosphate + Xanthosine 5'-phosphate  (cytosol)
   Genes: xpt Closed in the default model.

23. Deoxyuridine phosphorylase (DURIPP), EC 2.4.2.3, 2.4.2.1, 2.4.2.4, 2.4.2.2
   Deoxyuridine + Phosphate → 2-Deoxy-D-ribose 1-phosphate + Uracil  (cytosol)
   Genes: pdp

24. Nucleoside-diphosphate kinase (ATP:GDP) (NDPK1), EC 2.7.4.6
   ATP + GDP → ADP + GTP  (cytosol)
   Genes: ndk

25. Nucleoside-diphosphate kinase (ATP:UDP) (NDPK2), EC 2.7.4.6
   ATP + UDP → ADP + UTP  (cytosol)
   Genes: ndk

26. Nicotinate-nucleotide adenylyltransferase (NNATr), EC 2.7.7.18, 2.7.7.1
   ATP + H+ + Nicotinate D-ribonucleotide → Deamino-NAD+ + Diphosphate  (cytosol)
   Genes: nadD

27. Ribonucleoside-diphosphate reductase (UDP) (RNDR4), EC 1.17.4.1
   Reduced thioredoxin + UDP → DUDP + H2O + Oxidized thioredoxin  (cytosol)
   Genes: nrdE and nrdF and nrdI

28. Hypoxanthine dehydrogenase (HXAND), EC 1.17.1.4
   H2O + Hypoxanthine + Nicotinamide adenine dinucleotide → H+ + Nicotinamide adenine dinucleotide - reduced + Xanthine  (cytosol)
   Genes: pucC or pucE or pucA or pucD or pucB Closed in the default model.

29. UMP kinase (UMPK), EC 2.7.4.4, 2.7.4.22, 2.7.4.14
   ATP + UMP → ADP + UDP  (cytosol)
   Genes: cmk or pyrH

30. Ribonucleoside-diphosphate reductase (ADP) (RNDR1), EC 1.17.4.1
   ADP + Reduced thioredoxin → DADP + H2O + Oxidized thioredoxin  (cytosol)
   Genes: nrdE and nrdF and nrdI

31. Nucleoside-diphosphate kinase (ATP:dADP) (NDPK8), EC 2.7.4.6
   ATP + DADP → ADP + DATP  (cytosol)
   Genes: ndk